blankName (SysBioChalmers/Yarrowia_Multifactor): Fatty acid degradation
Organism: Yarrowia lipolytica CLIB122
127 reactions and 16 genes.

1. acetyl-CoA C-acyltransferase (palmitoyl-CoA)
   3-oxooctadecanoyl-CoA [peroxisome] + CoA [peroxisome] + 0.808164 prot_Q05493 [cytoplasm] -> acetyl-CoA [peroxisome] + palmitoyl-CoA [peroxisome]
   Genes: YALI0E18568g

2. acyl-CoA oxidase (hexadecanoyl-CoA)
   palmitoyl-CoA [peroxisome] + oxygen [peroxisome] + 0.277813 prot_O74936 [cytoplasm] -> hydrogen peroxide [peroxisome] + hexadec-2-enoyl-CoA [peroxisome]
   Genes: YALI0D24750g

3. acyl-CoA oxidase (decanoyl-CoA)
   decanoyl-CoA [peroxisome] + oxygen [peroxisome] + 1.16639 prot_O74936 [cytoplasm] -> hydrogen peroxide [peroxisome] + trans-dec-2-enoyl-CoA [peroxisome]
   Genes: YALI0D24750g

4. acyl-CoA oxidase (dodecanoyl-CoA)
   lauroyl-CoA [peroxisome] + oxygen [peroxisome] + 1.19967 prot_O74936 [cytoplasm] -> hydrogen peroxide [peroxisome] + trans-dodec-2-enoyl-CoA [peroxisome]
   Genes: YALI0D24750g

5. acyl-CoA oxidase (hexacosanoyl-CoA)
   oxygen [peroxisome] + hexacosanoyl-CoA [peroxisome] + 1.37745 prot_O74936 [cytoplasm] -> hydrogen peroxide [peroxisome] + trans-hexacos-2-enoyl-CoA [peroxisome]
   Genes: YALI0D24750g

6. acyl-CoA oxidase (tetradecanoyl-CoA)
   myristoyl-CoA [peroxisome] + oxygen [peroxisome] + 1.23056 prot_O74936 [cytoplasm] -> hydrogen peroxide [peroxisome] + trans-tetradec-2-enoyl-CoA [peroxisome]
   Genes: YALI0D24750g

7. fatty-acyl-CoA synthase (n-C16:0CoA)
   21 H+_p+1 + 7 malonyl-CoA + 14 NADPH + acetyl-CoA + 6.42353 prot_P34229 + 5.59487 prot_Q6CE16 -> palmitoyl-CoA + 7 H2O + 14 NADP(+) + 7 CoA + 7 CO2  (cytoplasm)
   Genes: YALI0B15059g and YALI0B19382g

8. fatty-acyl-CoA synthase (n-C18:0CoA)
   24 H+_p+1 + 8 malonyl-CoA + 16 NADPH + acetyl-CoA + 6.42353 prot_P34229 + 5.59487 prot_Q6CE16 -> stearoyl-CoA + 8 H2O + 16 NADP(+) + 8 CoA + 8 CO2  (cytoplasm)
   Genes: YALI0B15059g and YALI0B19382g

9. fatty-acid--CoA ligase (dodecanoate), ER membrane
   ATP [endoplasmic reticulum membrane] + laurate [endoplasmic reticulum membrane] + CoA [endoplasmic reticulum membrane] + 0.824184 prot_Q6C8Q3 [cytoplasm] -> lauroyl-CoA [endoplasmic reticulum membrane] + AMP [endoplasmic reticulum membrane] + diphosphate [endoplasmic reticulum membrane]
   Genes: YALI0D17864g

10. fatty-acid--CoA ligase (tetradecanoate), ER membrane
   ATP [endoplasmic reticulum membrane] + myristate [endoplasmic reticulum membrane] + CoA [endoplasmic reticulum membrane] + 0.824184 prot_Q6C8Q3 [cytoplasm] -> myristoyl-CoA [endoplasmic reticulum membrane] + AMP [endoplasmic reticulum membrane] + diphosphate [endoplasmic reticulum membrane]
   Genes: YALI0D17864g

11. fatty-acid--CoA ligase (hexadecanoate), ER membrane
   ATP [endoplasmic reticulum membrane] + palmitate [endoplasmic reticulum membrane] + CoA [endoplasmic reticulum membrane] + 0.824184 prot_Q6C8Q3 [cytoplasm] -> palmitoyl-CoA [endoplasmic reticulum membrane] + AMP [endoplasmic reticulum membrane] + diphosphate [endoplasmic reticulum membrane]
   Genes: YALI0D17864g

12. fatty-acid--CoA ligase (hexadecenoate), ER membrane
   ATP [endoplasmic reticulum membrane] + palmitoleate [endoplasmic reticulum membrane] + CoA [endoplasmic reticulum membrane] + 0.824184 prot_Q6C8Q3 [cytoplasm] -> AMP [endoplasmic reticulum membrane] + palmitoleoyl-CoA [endoplasmic reticulum membrane] + diphosphate [endoplasmic reticulum membrane]
   Genes: YALI0D17864g

13. fatty-acid--CoA ligase (octadecanoate), ER membrane
   ATP [endoplasmic reticulum membrane] + stearate [endoplasmic reticulum membrane] + CoA [endoplasmic reticulum membrane] + 0.824184 prot_Q6C8Q3 [cytoplasm] -> stearoyl-CoA [endoplasmic reticulum membrane] + AMP [endoplasmic reticulum membrane] + diphosphate [endoplasmic reticulum membrane]
   Genes: YALI0D17864g

14. fatty-acid--CoA ligase (octadecenoate), ER membrane
   ATP [endoplasmic reticulum membrane] + oleate [endoplasmic reticulum membrane] + CoA [endoplasmic reticulum membrane] + 0.824184 prot_Q6C8Q3 [cytoplasm] -> AMP [endoplasmic reticulum membrane] + oleoyl-CoA [endoplasmic reticulum membrane] + diphosphate [endoplasmic reticulum membrane]
   Genes: YALI0D17864g

15. fatty-acid--CoA ligase (dodecanoate), lipid particle
   ATP [lipid particle] + laurate [lipid particle] + CoA [lipid particle] + 0.824184 prot_Q6C8Q3 [cytoplasm] -> AMP [lipid particle] + lauroyl-CoA [lipid particle] + diphosphate [lipid particle]
   Genes: YALI0D17864g

16. fatty-acid--CoA ligase (tetradecanoate), lipid particle
   ATP [lipid particle] + myristate [lipid particle] + CoA [lipid particle] + 0.824184 prot_Q6C8Q3 [cytoplasm] -> AMP [lipid particle] + myristoyl-CoA [lipid particle] + diphosphate [lipid particle]
   Genes: YALI0D17864g

17. fatty-acid--CoA ligase (hexadecanoate), lipid particle
   ATP [lipid particle] + palmitate [lipid particle] + CoA [lipid particle] + 0.824184 prot_Q6C8Q3 [cytoplasm] -> AMP [lipid particle] + palmitoyl-CoA [lipid particle] + diphosphate [lipid particle]
   Genes: YALI0D17864g

18. fatty-acid--CoA ligase (hexadecenoate), lipid particle
   ATP [lipid particle] + palmitoleate [lipid particle] + CoA [lipid particle] + 0.824184 prot_Q6C8Q3 [cytoplasm] -> AMP [lipid particle] + palmitoleoyl-CoA [lipid particle] + diphosphate [lipid particle]
   Genes: YALI0D17864g

19. fatty-acid--CoA ligase (octadecanoate), lipid particle
   ATP [lipid particle] + stearate [lipid particle] + CoA [lipid particle] + 0.824184 prot_Q6C8Q3 [cytoplasm] -> AMP [lipid particle] + stearoyl-CoA [lipid particle] + diphosphate [lipid particle]
   Genes: YALI0D17864g

20. fatty-acid--CoA ligase (octadecenoate), lipid particle
   ATP [lipid particle] + oleate [lipid particle] + CoA [lipid particle] + 0.824184 prot_Q6C8Q3 [cytoplasm] -> AMP [lipid particle] + oleoyl-CoA [lipid particle] + diphosphate [lipid particle]
   Genes: YALI0D17864g

21. fatty-acid--CoA ligase (hexadecenoate), peroxisome
   palmitoleate [peroxisome] + CoA [peroxisome] + ATP [peroxisome] + 15.7304 prot_Q6C5Q8 [cytoplasm] -> palmitoleoyl-CoA [peroxisome] + AMP [peroxisome] + diphosphate [peroxisome]
   Genes: YALI0E16016g

22. acyl-CoA oxidase (palmitoleoyl-CoA)
   palmitoleoyl-CoA [peroxisome] + oxygen [peroxisome] + 2.32789 prot_O74935 [cytoplasm] -> trans-2,cis-9-hexadecadienoyl-CoA [peroxisome] + hydrogen peroxide [peroxisome]
   Genes: YALI0F10857g

23. 2-enoyl-CoA hydratase (3-hydroxy-cis-hexadec-9-enoyl-CoA)
   trans-2,cis-9-hexadecadienoyl-CoA [peroxisome] + H2O [peroxisome] + 0.375386 prot_F2Z6I5 [cytoplasm] -> (R)-3-hydroxy-cis-hexadec-9-enoyl-CoA [peroxisome]
   Genes: YALI0E15378g

24. 3-hydroxyacyl-CoA dehydrogenase (3-oxo-cis-hexadec-9-enoyl-CoA)
   NAD [peroxisome] + (R)-3-hydroxy-cis-hexadec-9-enoyl-CoA [peroxisome] + 0.375386 prot_F2Z6I5 [cytoplasm] -> H+_p+1 [peroxisome] + NADH [peroxisome] + 3-oxo-cis-hexadec-9-enoyl-CoA [peroxisome]
   Genes: YALI0E15378g

25. 3-hydroxyacyl-CoA dehydrogenase (3-oxohexacosanoyl-CoA) (reversible)
   H+_p+1 [peroxisome] + NADH [peroxisome] + 3-oxohexacosanoyl-CoA [peroxisome] + 1.8636 prot_F2Z6I5 [cytoplasm] -> NAD [peroxisome] + (R)-3-hydroxyhexacosanoyl-CoA [peroxisome]
   Genes: YALI0E15378g

26. 3-hydroxyacyl-CoA dehydrogenase (3-oxohexacosanoyl-CoA)
   NAD [peroxisome] + (R)-3-hydroxyhexacosanoyl-CoA [peroxisome] + 2.56365 prot_F2Z6I5 [cytoplasm] -> H+_p+1 [peroxisome] + NADH [peroxisome] + 3-oxohexacosanoyl-CoA [peroxisome]
   Genes: YALI0E15378g

27. 2,4-dienoyl-CoA reductase (trans-2,trans-4-dodecadienoyl-CoA)
   H+_p+1 [peroxisome] + trans-2,trans-4-dodecadienoyl-CoA [peroxisome] + NADPH [peroxisome] + 0.222468 prot_Q6CD80 [cytoplasm] -> trans-dodec-3-enoyl-CoA [peroxisome] + NADP(+) [peroxisome]
   Genes: YALI0C03003g

28. delta3,delta2-enoyl-CoA isomerase (trans-dodec-3-enoyl-CoA)
   trans-dodec-3-enoyl-CoA [peroxisome] + 0.00182455 prot_Q6CF43 [cytoplasm] -> trans-dodec-2-enoyl-CoA [peroxisome]
   Genes: YALI0B10406g

29. 2,4-dienoyl-CoA reductase (trans-2,trans-4-dodecadienoyl-CoA)
   H+_p+1 [peroxisome] + trans-2,trans-4-dodecadienoyl-CoA [peroxisome] + NADPH [peroxisome] + 0.221501 prot_Q6CAL6 [cytoplasm] -> trans-dodec-3-enoyl-CoA [peroxisome] + NADP(+) [peroxisome]
   Genes: YALI0D01694g

30. 2,4-dienoyl-CoA reductase (trans-2,trans-4-dodecadienoyl-CoA)
   H+_p+1 [peroxisome] + trans-2,trans-4-dodecadienoyl-CoA [peroxisome] + NADPH [peroxisome] + 0.219026 prot_Q6C5X5 [cytoplasm] -> trans-dodec-3-enoyl-CoA [peroxisome] + NADP(+) [peroxisome]
   Genes: YALI0E14322g

31. 2,4-dienoyl-CoA reductase (trans-2,trans-4-tetradecadienoyl-CoA)
   H+_p+1 [peroxisome] + trans-2,trans-4-tetradecadienoyl-CoA [peroxisome] + NADPH [peroxisome] + 0.222468 prot_Q6CD80 [cytoplasm] -> trans-tetradec-3-enoyl-CoA [peroxisome] + NADP(+) [peroxisome]
   Genes: YALI0C03003g

32. delta3,delta2-enoyl-CoA isomerase (trans-tetradec-3-enoyl-CoA)
   trans-tetradec-3-enoyl-CoA [peroxisome] + 0.00182455 prot_Q6CF43 [cytoplasm] -> trans-tetradec-2-enoyl-CoA [peroxisome]
   Genes: YALI0B10406g

33. 2,4-dienoyl-CoA reductase (trans-2,trans-4-tetradecadienoyl-CoA)
   H+_p+1 [peroxisome] + trans-2,trans-4-tetradecadienoyl-CoA [peroxisome] + NADPH [peroxisome] + 0.221501 prot_Q6CAL6 [cytoplasm] -> trans-tetradec-3-enoyl-CoA [peroxisome] + NADP(+) [peroxisome]
   Genes: YALI0D01694g

34. 2,4-dienoyl-CoA reductase (trans-2,trans-4-tetradecadienoyl-CoA)
   H+_p+1 [peroxisome] + trans-2,trans-4-tetradecadienoyl-CoA [peroxisome] + NADPH [peroxisome] + 0.219026 prot_Q6C5X5 [cytoplasm] -> trans-tetradec-3-enoyl-CoA [peroxisome] + NADP(+) [peroxisome]
   Genes: YALI0E14322g

35. acetyl-CoA C-acyltransferase (tetracosanoyl-CoA)
   CoA [peroxisome] + 3-oxohexacosanoyl-CoA [peroxisome] + 1.86259 prot_Q05493 [cytoplasm] -> acetyl-CoA [peroxisome] + tetracosanoyl-CoA [peroxisome]
   Genes: YALI0E18568g

36. acyl-CoA oxidase (tetracosanoyl-CoA)
   tetracosanoyl-CoA [peroxisome] + oxygen [peroxisome] + 2.40768 prot_O74935 [cytoplasm] -> trans-tetracos-2-enoyl-CoA [peroxisome] + hydrogen peroxide [peroxisome]
   Genes: YALI0F10857g

37. 2-enoyl-CoA hydratase (3-hydroxytetracosanoyl-CoA)
   trans-tetracos-2-enoyl-CoA [peroxisome] + H2O [peroxisome] + 0.375386 prot_F2Z6I5 [cytoplasm] -> (R)-3-hydroxytetracosanoyl-CoA [peroxisome]
   Genes: YALI0E15378g

38. 3-hydroxyacyl-CoA dehydrogenase (3-oxotetracosanoyl-CoA)
   NAD [peroxisome] + (R)-3-hydroxytetracosanoyl-CoA [peroxisome] + 2.52688 prot_F2Z6I5 [cytoplasm] -> H+_p+1 [peroxisome] + NADH [peroxisome] + 3-oxotetracosanoyl-CoA [peroxisome]
   Genes: YALI0E15378g

39. acetyl-CoA C-acyltransferase (docosanoyl-CoA)
   3-oxotetracosanoyl-CoA [peroxisome] + CoA [peroxisome] + 1.86259 prot_Q05493 [cytoplasm] -> docosanoyl-CoA [peroxisome] + acetyl-CoA [peroxisome]
   Genes: YALI0E18568g

40. acyl-CoA oxidase (docosanoyl-CoA)
   docosanoyl-CoA [peroxisome] + oxygen [peroxisome] + 2.37506 prot_O74935 [cytoplasm] -> trans-docos-2-enoyl-CoA [peroxisome] + hydrogen peroxide [peroxisome]
   Genes: YALI0F10857g

41. 2-enoyl-CoA hydratase (3-hydroxydocosanoyl-CoA)
   trans-docos-2-enoyl-CoA [peroxisome] + H2O [peroxisome] + 2.85969 prot_F2Z6I5 [cytoplasm] -> (R)-3-hydroxydocosanoyl-CoA [peroxisome]
   Genes: YALI0E15378g

42. 3-hydroxyacyl-CoA dehydrogenase (3-oxodocosanoyl-CoA)
   NAD [peroxisome] + (R)-3-hydroxydocosanoyl-CoA [peroxisome] + 2.48774 prot_F2Z6I5 [cytoplasm] -> H+_p+1 [peroxisome] + NADH [peroxisome] + 3-oxodocosanoyl-CoA [peroxisome]
   Genes: YALI0E15378g

43. acetyl-CoA C-acyltransferase (icosanoyl-CoA)
   3-oxodocosanoyl-CoA [peroxisome] + CoA [peroxisome] + 1.86259 prot_Q05493 [cytoplasm] -> icosanoyl-CoA [peroxisome] + acetyl-CoA [peroxisome]
   Genes: YALI0E18568g

44. acyl-CoA oxidase (icosanoyl-CoA)
   icosanoyl-CoA [peroxisome] + oxygen [peroxisome] + 2.3417 prot_O74935 [cytoplasm] -> trans-icos-2-enoyl-CoA [peroxisome] + hydrogen peroxide [peroxisome]
   Genes: YALI0F10857g

45. 2-enoyl-CoA hydratase (3-hydroxyicosanoyl-CoA)
   trans-icos-2-enoyl-CoA [peroxisome] + H2O [peroxisome] + 0.375386 prot_F2Z6I5 [cytoplasm] -> (R)-3-hydroxyicosanoyl-CoA [peroxisome]
   Genes: YALI0E15378g

46. 3-hydroxyacyl-CoA dehydrogenase (3-oxoicosanoyl-CoA)
   NAD [peroxisome] + (R)-3-hydroxyicosanoyl-CoA [peroxisome] + 2.44604 prot_F2Z6I5 [cytoplasm] -> H+_p+1 [peroxisome] + NADH [peroxisome] + 3-oxoicosanoyl-CoA [peroxisome]
   Genes: YALI0E15378g

47. acetyl-CoA C-acyltransferase (stearoyl-CoA)
   3-oxoicosanoyl-CoA [peroxisome] + CoA [peroxisome] + 1.86259 prot_Q05493 [cytoplasm] -> acetyl-CoA [peroxisome] + stearoyl-CoA [peroxisome]
   Genes: YALI0E18568g

48. acyl-CoA oxidase (octadecanoyl-CoA)
   oxygen [peroxisome] + stearoyl-CoA [peroxisome] + 1.28613 prot_O74936 [cytoplasm] -> hydrogen peroxide [peroxisome] + trans-octadec-2-enoyl-CoA [peroxisome]
   Genes: YALI0D24750g

49. 2-enoyl-CoA hydratase (3-hydroxyicosanoyl-CoA)
   trans-icos-2-enoyl-CoA [peroxisome] + H2O [peroxisome] + 0.0586375 prot_Q6C203 [cytoplasm] -> (R)-3-hydroxyicosanoyl-CoA [peroxisome]
   Genes: YALI0F11935g

50. acyl-CoA oxidase (icosanoyl-CoA)
   icosanoyl-CoA + oxygen -> trans-icos-2-enoyl-CoA + hydrogen peroxide  (peroxisome)
   Genes: YALI0D27654g

51. acyl-CoA oxidase (icosanoyl-CoA)
   icosanoyl-CoA [peroxisome] + oxygen [peroxisome] + 2.40291 prot_F2Z630 [cytoplasm] -> trans-icos-2-enoyl-CoA [peroxisome] + hydrogen peroxide [peroxisome]
   Genes: YALI0C23859g

52. 2-enoyl-CoA hydratase (3-hydroxydocosanoyl-CoA)
   trans-docos-2-enoyl-CoA [peroxisome] + H2O [peroxisome] + 6.48121 prot_Q6C203 [cytoplasm] -> (R)-3-hydroxydocosanoyl-CoA [peroxisome]
   Genes: YALI0F11935g

53. acyl-CoA oxidase (docosanoyl-CoA)
   docosanoyl-CoA + oxygen -> trans-docos-2-enoyl-CoA + hydrogen peroxide  (peroxisome)
   Genes: YALI0D27654g

54. acyl-CoA oxidase (docosanoyl-CoA)
   docosanoyl-CoA [peroxisome] + oxygen [peroxisome] + 2.42403 prot_F2Z630 [cytoplasm] -> trans-docos-2-enoyl-CoA [peroxisome] + hydrogen peroxide [peroxisome]
   Genes: YALI0C23859g

55. 2-enoyl-CoA hydratase (3-hydroxytetracosanoyl-CoA)
   trans-tetracos-2-enoyl-CoA [peroxisome] + H2O [peroxisome] + 0.0586375 prot_Q6C203 [cytoplasm] -> (R)-3-hydroxytetracosanoyl-CoA [peroxisome]
   Genes: YALI0F11935g

56. acyl-CoA oxidase (tetracosanoyl-CoA)
   tetracosanoyl-CoA + oxygen -> trans-tetracos-2-enoyl-CoA + hydrogen peroxide  (peroxisome)
   Genes: YALI0D27654g

57. acyl-CoA oxidase (tetracosanoyl-CoA)
   tetracosanoyl-CoA [peroxisome] + oxygen [peroxisome] + 2.45445 prot_F2Z630 [cytoplasm] -> trans-tetracos-2-enoyl-CoA [peroxisome] + hydrogen peroxide [peroxisome]
   Genes: YALI0C23859g

58. acetyl-CoA C-acyltransferase (cis-tetradec-7-enoyl-CoA)
   3-oxo-cis-hexadec-9-enoyl-CoA [peroxisome] + CoA [peroxisome] + 1.86259 prot_Q05493 [cytoplasm] -> cis-tetradec-7-enoyl-CoA [peroxisome] + acetyl-CoA [peroxisome]
   Genes: YALI0E18568g

59. acyl-CoA oxidase (cis-tetradec-7-enoyl-CoA)
   cis-tetradec-7-enoyl-CoA [peroxisome] + oxygen [peroxisome] + 2.54466 prot_O74935 [cytoplasm] -> trans-2,cis-7-tetradecadienoyl-CoA [peroxisome] + hydrogen peroxide [peroxisome]
   Genes: YALI0F10857g

60. 2-enoyl-CoA hydratase (3-hydroxy-cis-tetradec-7-enoyl-CoA)
   trans-2,cis-7-tetradecadienoyl-CoA [peroxisome] + H2O [peroxisome] + 0.375386 prot_F2Z6I5 [cytoplasm] -> (R)-3-hydroxy-cis-tetradec-7-enoyl-CoA [peroxisome]
   Genes: YALI0E15378g

61. 3-hydroxyacyl-CoA dehydrogenase (3-oxo-cis-tetradec-7-enoyl-CoA)
   NAD [peroxisome] + (R)-3-hydroxy-cis-tetradec-7-enoyl-CoA [peroxisome] + 0.375386 prot_F2Z6I5 [cytoplasm] -> H+_p+1 [peroxisome] + NADH [peroxisome] + 3-oxo-cis-tetradec-7-enoyl-CoA [peroxisome]
   Genes: YALI0E15378g

62. acetyl-CoA C-acyltransferase (cis-dodec-5-enoyl-CoA)
   3-oxo-cis-tetradec-7-enoyl-CoA [peroxisome] + CoA [peroxisome] + 1.86259 prot_Q05493 [cytoplasm] -> cis-dodec-5-enoyl-CoA [peroxisome] + acetyl-CoA [peroxisome]
   Genes: YALI0E18568g

63. acyl-CoA oxidase (cis-dodec-5-enoyl-CoA)
   cis-dodec-5-enoyl-CoA [peroxisome] + oxygen [peroxisome] + 2.54466 prot_O74935 [cytoplasm] -> trans-2,cis-5-dodecadienoyl-CoA [peroxisome] + hydrogen peroxide [peroxisome]
   Genes: YALI0F10857g

64. 2-enoyl-CoA hydratase (3-hydroxy-cis-dodec-5-enoyl-CoA)
   trans-2,cis-5-dodecadienoyl-CoA [peroxisome] + H2O [peroxisome] + 0.375386 prot_F2Z6I5 [cytoplasm] -> (R)-3-hydroxy-cis-dodec-5-enoyl-CoA [peroxisome]
   Genes: YALI0E15378g

65. 3-hydroxyacyl-CoA dehydrogenase (3-oxo-cis-dodec-5-enoyl-CoA)
   NAD [peroxisome] + (R)-3-hydroxy-cis-dodec-5-enoyl-CoA [peroxisome] + 0.375386 prot_F2Z6I5 [cytoplasm] -> H+_p+1 [peroxisome] + NADH [peroxisome] + 3-oxo-cis-dodec-5-enoyl-CoA [peroxisome]
   Genes: YALI0E15378g

66. acetyl-CoA C-acyltransferase (cis-dec-3-enoyl-CoA)
   3-oxo-cis-dodec-5-enoyl-CoA [peroxisome] + CoA [peroxisome] + 1.86259 prot_Q05493 [cytoplasm] -> cis-dec-3-enoyl-CoA [peroxisome] + acetyl-CoA [peroxisome]
   Genes: YALI0E18568g

67. delta3,delta2-enoyl-CoA isomerase (cis-dec-3-enoyl-CoA)
   cis-dec-3-enoyl-CoA [peroxisome] + 0.00182455 prot_Q6CF43 [cytoplasm] -> trans-dec-2-enoyl-CoA [peroxisome]
   Genes: YALI0B10406g

68. delta3,delta2-enoyl-CoA isomerase (trans-2,cis-5-dodecadienoyl-CoA)
   trans-2,cis-5-dodecadienoyl-CoA [peroxisome] + 0.00182455 prot_Q6CF43 [cytoplasm] -> trans-3,cis-5-dodecadienoyl-CoA [peroxisome]
   Genes: YALI0B10406g

69. delta(3,5)-delta(2,4)-dienoyl-CoA isomerase (trans-3,cis-5-dodecadienoyl-CoA)
   trans-3,cis-5-dodecadienoyl-CoA [peroxisome] + 0.00182455 prot_Q6CF43 [cytoplasm] -> trans-2,trans-4-dodecadienoyl-CoA [peroxisome]
   Genes: YALI0B10406g

70. acyl-CoA oxidase (cis-dodec-5-enoyl-CoA)
   cis-dodec-5-enoyl-CoA + oxygen -> trans-2,cis-5-dodecadienoyl-CoA + hydrogen peroxide  (peroxisome)
   Genes: YALI0D27654g

71. acyl-CoA oxidase (cis-dodec-5-enoyl-CoA)
   cis-dodec-5-enoyl-CoA [peroxisome] + oxygen [peroxisome] + 2.53363 prot_F2Z630 [cytoplasm] -> trans-2,cis-5-dodecadienoyl-CoA [peroxisome] + hydrogen peroxide [peroxisome]
   Genes: YALI0C23859g

72. acyl-CoA oxidase (cis-tetradec-7-enoyl-CoA)
   cis-tetradec-7-enoyl-CoA + oxygen -> trans-2,cis-7-tetradecadienoyl-CoA + hydrogen peroxide  (peroxisome)
   Genes: YALI0D27654g

73. acyl-CoA oxidase (cis-tetradec-7-enoyl-CoA)
   cis-tetradec-7-enoyl-CoA [peroxisome] + oxygen [peroxisome] + 2.53363 prot_F2Z630 [cytoplasm] -> trans-2,cis-7-tetradecadienoyl-CoA [peroxisome] + hydrogen peroxide [peroxisome]
   Genes: YALI0C23859g

74. acyl-CoA oxidase (palmitoleoyl-CoA)
   palmitoleoyl-CoA + oxygen -> trans-2,cis-9-hexadecadienoyl-CoA + hydrogen peroxide  (peroxisome)
   Genes: YALI0D27654g

75. acyl-CoA oxidase (palmitoleoyl-CoA)
   palmitoleoyl-CoA [peroxisome] + oxygen [peroxisome] + 2.37085 prot_F2Z630 [cytoplasm] -> trans-2,cis-9-hexadecadienoyl-CoA [peroxisome] + hydrogen peroxide [peroxisome]
   Genes: YALI0C23859g

76. fatty-acid--CoA ligase (octadecanoate), peroxisome
   CoA [peroxisome] + ATP [peroxisome] + stearate [peroxisome] + 28.6162 prot_Q6C5Q8 [cytoplasm] -> stearoyl-CoA [peroxisome] + AMP [peroxisome] + diphosphate [peroxisome]
   Genes: YALI0E16016g

77. fatty-acid--CoA ligase (octadecenoate), peroxisome
   oleate [peroxisome] + CoA [peroxisome] + ATP [peroxisome] + 26.5543 prot_Q6C5Q8 [cytoplasm] -> oleoyl-CoA [peroxisome] + AMP [peroxisome] + diphosphate [peroxisome]
   Genes: YALI0E16016g

78. acyl-CoA oxidase (oleoyl-CoA)
   oleoyl-CoA [peroxisome] + oxygen [peroxisome] + 2.36514 prot_O74935 [cytoplasm] -> trans-2,cis-9-octadecadienoyl-CoA [peroxisome] + hydrogen peroxide [peroxisome]
   Genes: YALI0F10857g

79. 2-enoyl-CoA hydratase (3-hydroxy-cis-octadec-9-enoyl-CoA)
   trans-2,cis-9-octadecadienoyl-CoA [peroxisome] + H2O [peroxisome] + 0.375386 prot_F2Z6I5 [cytoplasm] -> (R)-3-hydroxy-cis-octadec-9-enoyl-CoA [peroxisome]
   Genes: YALI0E15378g

80. 3-hydroxyacyl-CoA dehydrogenase (3-oxo-cis-octadec-9-enoyl-CoA)
   NAD [peroxisome] + (R)-3-hydroxy-cis-octadec-9-enoyl-CoA [peroxisome] + 0.375386 prot_F2Z6I5 [cytoplasm] -> H+_p+1 [peroxisome] + NADH [peroxisome] + 3-oxo-cis-octadec-9-enoyl-CoA [peroxisome]
   Genes: YALI0E15378g

81. acetyl-CoA C-acyltransferase (cis-hexadec-7-enoyl-CoA)
   3-oxo-cis-octadec-9-enoyl-CoA [peroxisome] + CoA [peroxisome] + 1.86259 prot_Q05493 [cytoplasm] -> cis-hexadec-7-enoyl-CoA [peroxisome] + acetyl-CoA [peroxisome]
   Genes: YALI0E18568g

82. acyl-CoA oxidase (cis-hexadec-7-enoyl-CoA)
   cis-hexadec-7-enoyl-CoA [peroxisome] + oxygen [peroxisome] + 2.88902 prot_O74935 [cytoplasm] -> trans-2,cis-7-hexadecadienoyl-CoA [peroxisome] + hydrogen peroxide [peroxisome]
   Genes: YALI0F10857g

83. 2-enoyl-CoA hydratase (3-hydroxy-cis-hexadec-7-enoyl-CoA)
   trans-2,cis-7-hexadecadienoyl-CoA [peroxisome] + H2O [peroxisome] + 0.375386 prot_F2Z6I5 [cytoplasm] -> (R)-3-hydroxy-cis-hexadec-7-enoyl-CoA [peroxisome]
   Genes: YALI0E15378g

84. 3-hydroxyacyl-CoA dehydrogenase (3-oxo-cis-hexadec-7-enoyl-CoA)
   NAD [peroxisome] + (R)-3-hydroxy-cis-hexadec-7-enoyl-CoA [peroxisome] + 0.375386 prot_F2Z6I5 [cytoplasm] -> H+_p+1 [peroxisome] + NADH [peroxisome] + 3-oxo-cis-hexadec-7-enoyl-CoA [peroxisome]
   Genes: YALI0E15378g

85. acetyl-CoA C-acyltransferase (cis-tetradec-5-enoyl-CoA)
   3-oxo-cis-hexadec-7-enoyl-CoA [peroxisome] + CoA [peroxisome] + 1.86259 prot_Q05493 [cytoplasm] -> cis-tetradec-5-enoyl-CoA [peroxisome] + acetyl-CoA [peroxisome]
   Genes: YALI0E18568g

86. acyl-CoA oxidase (cis-tetradec-5-enoyl-CoA)
   cis-tetradec-5-enoyl-CoA [peroxisome] + oxygen [peroxisome] + 2.28537 prot_O74935 [cytoplasm] -> trans-2,cis-5-tetradecadienoyl-CoA [peroxisome] + hydrogen peroxide [peroxisome]
   Genes: YALI0F10857g

87. 2-enoyl-CoA hydratase (3-hydroxy-cis-tetradec-5-enoyl-CoA)
   trans-2,cis-5-tetradecadienoyl-CoA [peroxisome] + H2O [peroxisome] + 0.375386 prot_F2Z6I5 [cytoplasm] -> (R)-3-hydroxy-cis-tetradec-5-enoyl-CoA [peroxisome]
   Genes: YALI0E15378g

88. 3-hydroxyacyl-CoA dehydrogenase (3-oxo-cis-tetradec-5-enoyl-CoA)
   NAD [peroxisome] + (R)-3-hydroxy-cis-tetradec-5-enoyl-CoA [peroxisome] + 0.375386 prot_F2Z6I5 [cytoplasm] -> H+_p+1 [peroxisome] + NADH [peroxisome] + 3-oxo-cis-tetradec-5-enoyl-CoA [peroxisome]
   Genes: YALI0E15378g

89. acetyl-CoA C-acyltransferase (cis-dodec-3-enoyl-CoA)
   3-oxo-cis-tetradec-5-enoyl-CoA [peroxisome] + CoA [peroxisome] + 1.86259 prot_Q05493 [cytoplasm] -> cis-dodec-3-enoyl-CoA [peroxisome] + acetyl-CoA [peroxisome]
   Genes: YALI0E18568g

90. delta3,delta2-enoyl-CoA isomerase (cis-dodec-3-enoyl-CoA)
   cis-dodec-3-enoyl-CoA [peroxisome] + 0.881071 prot_Q6CF43 [cytoplasm] -> trans-dodec-2-enoyl-CoA [peroxisome]
   Genes: YALI0B10406g

91. delta3,delta2-enoyl-CoA isomerase (trans-2,cis-5-tetradecadienoyl-CoA)
   trans-2,cis-5-tetradecadienoyl-CoA [peroxisome] + 0.00182455 prot_Q6CF43 [cytoplasm] -> trans-3,cis-5-tetradecadienoyl-CoA [peroxisome]
   Genes: YALI0B10406g

92. delta(3,5)-delta(2,4)-dienoyl-CoA isomerase (trans-3,cis-5-tetradecadienoyl-CoA)
   trans-3,cis-5-tetradecadienoyl-CoA [peroxisome] + 0.00182455 prot_Q6CF43 [cytoplasm] -> trans-2,trans-4-tetradecadienoyl-CoA [peroxisome]
   Genes: YALI0B10406g

93. acyl-CoA oxidase (cis-tetradec-5-enoyl-CoA)
   cis-tetradec-5-enoyl-CoA + oxygen -> trans-2,cis-5-tetradecadienoyl-CoA + hydrogen peroxide  (peroxisome)
   Genes: YALI0D27654g

94. acyl-CoA oxidase (cis-tetradec-5-enoyl-CoA)
   cis-tetradec-5-enoyl-CoA [peroxisome] + oxygen [peroxisome] + 2.34025 prot_F2Z630 [cytoplasm] -> trans-2,cis-5-tetradecadienoyl-CoA [peroxisome] + hydrogen peroxide [peroxisome]
   Genes: YALI0C23859g

95. acyl-CoA oxidase (cis-hexadec-7-enoyl-CoA)
   cis-hexadec-7-enoyl-CoA + oxygen -> trans-2,cis-7-hexadecadienoyl-CoA + hydrogen peroxide  (peroxisome)
   Genes: YALI0D27654g

96. acyl-CoA oxidase (cis-hexadec-7-enoyl-CoA)
   cis-hexadec-7-enoyl-CoA [peroxisome] + oxygen [peroxisome] + 2.90487 prot_F2Z630 [cytoplasm] -> trans-2,cis-7-hexadecadienoyl-CoA [peroxisome] + hydrogen peroxide [peroxisome]
   Genes: YALI0C23859g

97. acyl-CoA oxidase (oleoyl-CoA)
   oleoyl-CoA + oxygen -> trans-2,cis-9-octadecadienoyl-CoA + hydrogen peroxide  (peroxisome)
   Genes: YALI0D27654g

98. acyl-CoA oxidase (oleoyl-CoA)
   oleoyl-CoA [peroxisome] + oxygen [peroxisome] + 2.39529 prot_F2Z630 [cytoplasm] -> trans-2,cis-9-octadecadienoyl-CoA [peroxisome] + hydrogen peroxide [peroxisome]
   Genes: YALI0C23859g

99. fatty-acid--CoA ligase (arachidate), cell envelope
   CoA [cell envelope] + arachidate [cell envelope] + ATP [cell envelope] + 0.824184 prot_Q6C8Q3 [cytoplasm] -> AMP [cell envelope] + diphosphate [cell envelope] + icosanoyl-CoA [cell envelope]
   Genes: YALI0D17864g

100. fatty-acid--CoA ligase (behenate), cell envelope
   CoA [cell envelope] + behenate [cell envelope] + ATP [cell envelope] + 0.824184 prot_Q6C8Q3 [cytoplasm] -> AMP [cell envelope] + diphosphate [cell envelope] + docosanoyl-CoA [cell envelope]
   Genes: YALI0D17864g

101. fatty-acid--CoA ligase (lignoceric acid), cell envelope
   CoA [cell envelope] + lignoceric acid [cell envelope] + ATP [cell envelope] + 0.824184 prot_Q6C8Q3 [cytoplasm] -> AMP [cell envelope] + diphosphate [cell envelope] + tetracosanoyl-CoA [cell envelope]
   Genes: YALI0D17864g

102. fatty-acid--CoA ligase (cerotic acid), cell envelope
   CoA [cell envelope] + cerotic acid [cell envelope] + ATP [cell envelope] + 0.824184 prot_Q6C8Q3 [cytoplasm] -> AMP [cell envelope] + diphosphate [cell envelope] + hexacosanoyl-CoA [cell envelope]
   Genes: YALI0D17864g

103. fatty-acid--CoA ligase (behenate), ER membrane
   ATP [endoplasmic reticulum membrane] + behenate [endoplasmic reticulum membrane] + CoA [endoplasmic reticulum membrane] + 0.824184 prot_Q6C8Q3 [cytoplasm] -> docosanoyl-CoA [endoplasmic reticulum membrane] + AMP [endoplasmic reticulum membrane] + diphosphate [endoplasmic reticulum membrane]
   Genes: YALI0D17864g

104. fatty-acid--CoA ligase (lignoceric acid), ER membrane
   ATP [endoplasmic reticulum membrane] + lignoceric acid [endoplasmic reticulum membrane] + CoA [endoplasmic reticulum membrane] + 0.824184 prot_Q6C8Q3 [cytoplasm] -> tetracosanoyl-CoA [endoplasmic reticulum membrane] + AMP [endoplasmic reticulum membrane] + diphosphate [endoplasmic reticulum membrane]
   Genes: YALI0D17864g

105. fatty-acid--CoA ligase (cerotic acid), ER membrane
   ATP [endoplasmic reticulum membrane] + cerotic acid [endoplasmic reticulum membrane] + CoA [endoplasmic reticulum membrane] + 0.824184 prot_Q6C8Q3 [cytoplasm] -> hexacosanoyl-CoA [endoplasmic reticulum membrane] + AMP [endoplasmic reticulum membrane] + diphosphate [endoplasmic reticulum membrane]
   Genes: YALI0D17864g

106. fatty-acid--CoA ligase (behenate), lipid particle
   ATP [lipid particle] + behenate [lipid particle] + CoA [lipid particle] + 0.824184 prot_Q6C8Q3 [cytoplasm] -> AMP [lipid particle] + docosanoyl-CoA [lipid particle] + diphosphate [lipid particle]
   Genes: YALI0D17864g

107. fatty-acid--CoA ligase (lignoceric acid), lipid particle
   ATP [lipid particle] + lignoceric acid [lipid particle] + CoA [lipid particle] + 0.824184 prot_Q6C8Q3 [cytoplasm] -> AMP [lipid particle] + tetracosanoyl-CoA [lipid particle] + diphosphate [lipid particle]
   Genes: YALI0D17864g

108. fatty-acid--CoA ligase (cerotic acid), lipid particle
   ATP [lipid particle] + cerotic acid [lipid particle] + CoA [lipid particle] + 0.824184 prot_Q6C8Q3 [cytoplasm] -> AMP [lipid particle] + hexacosanoyl-CoA [lipid particle] + diphosphate [lipid particle]
   Genes: YALI0D17864g

109. acyl-CoA oxidase (octanoyl-CoA)
   octanoyl-CoA [peroxisome] + oxygen [peroxisome] + 1.12581 prot_O74936 [cytoplasm] -> trans-oct-2-enoyl-CoA [peroxisome] + hydrogen peroxide [peroxisome]
   Genes: YALI0D24750g

110. 2-enoyl-CoA hydratase (3-hydroxyoctanoyl-CoA)
   trans-oct-2-enoyl-CoA [peroxisome] + H2O [peroxisome] + 1.93678 prot_F2Z6I5 [cytoplasm] -> (R)-3-hydroxyoctanoyl-CoA [peroxisome]
   Genes: YALI0E15378g

111. 3-hydroxyacyl-CoA dehydrogenase (3-oxooctanoyl-CoA)
   NAD [peroxisome] + (R)-3-hydroxyoctanoyl-CoA [peroxisome] + 2.12462 prot_F2Z6I5 [cytoplasm] -> H+_p+1 [peroxisome] + NADH [peroxisome] + 3-oxooctanoyl-CoA [peroxisome]
   Genes: YALI0E15378g

112. acetyl-CoA C-acyltransferase (hexanoyl-CoA)
   3-oxooctanoyl-CoA [peroxisome] + CoA [peroxisome] + 1.86259 prot_Q05493 [cytoplasm] -> hexanoyl-CoA [peroxisome] + acetyl-CoA [peroxisome]
   Genes: YALI0E18568g

113. acyl-CoA oxidase (hexanoyl-CoA)
   hexanoyl-CoA [peroxisome] + oxygen [peroxisome] + 1.07851 prot_O74936 [cytoplasm] -> trans-hex-2-enoyl-CoA [peroxisome] + hydrogen peroxide [peroxisome]
   Genes: YALI0D24750g

114. 2-enoyl-CoA hydratase (3-hydroxyhexanoyl-CoA)
   trans-hex-2-enoyl-CoA [peroxisome] + H2O [peroxisome] + 1.88448 prot_F2Z6I5 [cytoplasm] -> (R)-3-hydroxyhexanoyl-CoA [peroxisome]
   Genes: YALI0E15378g

115. 3-hydroxyacyl-CoA dehydrogenase (3-oxohexanoyl-CoA)
   NAD [peroxisome] + (R)-3-hydroxyhexanoyl-CoA [peroxisome] + 2.76748 prot_F2Z6I5 [cytoplasm] -> H+_p+1 [peroxisome] + NADH [peroxisome] + 3-oxohexanoyl-CoA [peroxisome]
   Genes: YALI0E15378g

116. acetyl-CoA C-acyltransferase (butanoyl-CoA)
   3-oxohexanoyl-CoA [peroxisome] + CoA [peroxisome] + 1.86259 prot_Q05493 [cytoplasm] -> butanoyl-CoA [peroxisome] + acetyl-CoA [peroxisome]
   Genes: YALI0E18568g

117. acyl-CoA oxidase (butanoyl-CoA)
   butanoyl-CoA [peroxisome] + oxygen [peroxisome] + 1.03391 prot_O74936 [cytoplasm] -> trans-but-2-enoyl-CoA [peroxisome] + hydrogen peroxide [peroxisome]
   Genes: YALI0D24750g

118. 2-enoyl-CoA hydratase (3-hydroxybutanoyl-CoA)
   trans-but-2-enoyl-CoA [peroxisome] + H2O [peroxisome] + 1.53565 prot_F2Z6I5 [cytoplasm] -> (R)-3-hydroxybutanoyl-CoA [peroxisome]
   Genes: YALI0E15378g

119. 3-hydroxyacyl-CoA dehydrogenase (3-oxobutanoyl-CoA)
   NAD [peroxisome] + (R)-3-hydroxybutanoyl-CoA [peroxisome] + 2.11097 prot_F2Z6I5 [cytoplasm] -> H+_p+1 [peroxisome] + NADH [peroxisome] + acetoacetyl-CoA [peroxisome]
   Genes: YALI0E15378g

120. acetyl-CoA C-acyltransferase (acetyl-CoA)
   acetoacetyl-CoA [peroxisome] + CoA [peroxisome] + 0.808164 prot_Q05493 [cytoplasm] -> 2 acetyl-CoA [peroxisome]
   Genes: YALI0E18568g

121. acyl-CoA oxidase (butanoyl-CoA)
   butanoyl-CoA + oxygen -> trans-but-2-enoyl-CoA + hydrogen peroxide  (peroxisome)
   Genes: YALI0D27654g

122. acyl-CoA oxidase (butanoyl-CoA)
   butanoyl-CoA [peroxisome] + oxygen [peroxisome] + 2.17278 prot_F2Z630 [cytoplasm] -> trans-but-2-enoyl-CoA [peroxisome] + hydrogen peroxide [peroxisome]
   Genes: YALI0C23859g

123. acyl-CoA oxidase (hexanoyl-CoA)
   hexanoyl-CoA + oxygen -> trans-hex-2-enoyl-CoA + hydrogen peroxide  (peroxisome)
   Genes: YALI0D27654g

124. acyl-CoA oxidase (hexanoyl-CoA)
   hexanoyl-CoA [peroxisome] + oxygen [peroxisome] + 2.19518 prot_F2Z630 [cytoplasm] -> trans-hex-2-enoyl-CoA [peroxisome] + hydrogen peroxide [peroxisome]
   Genes: YALI0C23859g

125. acyl-CoA oxidase (octanoyl-CoA)
   octanoyl-CoA + oxygen -> trans-oct-2-enoyl-CoA + hydrogen peroxide  (peroxisome)
   Genes: YALI0D27654g

126. acyl-CoA oxidase (octanoyl-CoA)
   octanoyl-CoA [peroxisome] + oxygen [peroxisome] + 2.23341 prot_F2Z630 [cytoplasm] -> trans-oct-2-enoyl-CoA [peroxisome] + hydrogen peroxide [peroxisome]
   Genes: YALI0C23859g

127. glutaryl-CoA dehydrogenase
   glutaryl-CoA [mitochondrion] + FAD [mitochondrion] + 0.954209 prot_Q6C0L1 [cytoplasm] -> crotonoyl-CoA [mitochondrion] + CO2 [mitochondrion] + FADH2 [mitochondrion]
   Genes: YALI0F23749g